Cysteine Metabolism in Bifidobacterium longum
Subsystem of Bifidobacterium longum longum ATCC 55813 (cgj-tang/MAMBO_MCMC_run), a genome-scale metabolic model of Bifidobacterium longum. It holds 4 reactions and 6 genes.
The model file names no subsystems; reactions are grouped by the subsystem or pathway that their identifiers have in BiGG, VMH, KEGG or MetaCyc, so a group may be only a fragment of its pathway.

- L-cysteinylglycine + Water => L-cysteine + Glycine in the cytosol. alanyl aminopeptidase (cys-gly) (EC 3.4.11.1), encoded by 0000000.0.peg.220 or 0000000.0.peg.220 or 0000000.0.peg.275 or 0000000.0.peg.742.
- L-cysteine + Water => Hydrogen sulfide + Ammonium + pyruvate in the cytosol. Cysteine Desulfhydrase (EC 4.4.1.1), encoded by 0000000.0.peg.915 and 0000000.0.peg.916.
- O-Acetyl-L-serine + Hydrogen sulfide => acetate + L-cysteine + proton in the cytosol. cysteine synthase (EC 2.5.1.47), encoded by 548480.3.peg.237.
- Water + adenosine 3',5'-bismonophosphate(4-) => AMP + hydrogenphosphate in the cytosol. 3',5'-bisphosphate nucleotidase (EC 3.1.3.7), no gene assigned.

Genes: 0000000.0.peg.220, 0000000.0.peg.275, 0000000.0.peg.742, 0000000.0.peg.915, 0000000.0.peg.916, 548480.3.peg.237